One subsystem of AGORA2 Acinetobacter johnsonii CIP 64 6, a genome-scale metabolic model of Acinetobacter johnsonii CIP 64 6, version 2.01: 3 reactions and 4 genes.

1. NADPH protein-disulfide oxidoreductase
   NADP+ + Protein dithiol <=> H+ + NADPH + Protein disulfide  (cytosol)
   Genes: F986_RS02915

2. triphosphoribosyl-dephospho-CoA synthase
   ATP + Dephospho-CoA + H+ <=> Adenine + 2-(5-triphosphoribosyl)-3-dephospho-CoA  (cytosol)
   Genes: WP_004695401.1 or F986_RS11925

3. Peptide-methionine thioredoxin-disulfide S-oxidoreductase
   H2O + Peptide-L-methionine + Oxidized thioredoxin <=> Peptide-L-methionine (R)-S-oxide + Reduced thioredoxin  (cytosol)
   Genes: F986_RS06945

Subsystem: Others